One subsystem of blankName (saracardoso/Metabolic_Models), a genome-scale metabolic model of Homo sapiens: 30 reactions and 6 genes.

reaction | equation | compartment | EC | gene rule | PMID
MAR02152 | acetyl-[ACP] + H+ + malonyl-[ACP] → [ACP] + acetoacetyl-[ACP] + CO2 | cytosol | 2.3.1.85, 2.3.1.179 | OXSM or FASN | 11750882, 4452359, 6137188, 7567999, 7834997, 8962082
MAR02153 | acetoacetyl-[ACP] + H+ + NADPH → (R)-3-hydroxybutanoyl-[ACP] + NADP+ | cytosol | 2.3.1.85, 2.3.1.86, 1.1.1.100 | FASN | 11750882, 4452359, 6137188, 7567999, 7834997, 8962082
MAR02154 | (R)-3-hydroxybutanoyl-[ACP] → but-2-enoyl-[ACP] + H2O | cytosol | 2.3.1.85, 4.2.1.59 | FASN | 6137188, 8962082
MAR02155 | but-2-enoyl-[ACP] + H+ + NADPH → butyryl-[ACP] + NADP+ | cytosol | 2.1.3.85, 1.3.1.39 | PECR or MECR or FASN | -
MAR02156 | butyryl-[ACP] + H+ + malonyl-[ACP] → [ACP] + 3-oxohexanoyl-[ACP] + CO2 | cytosol | 2.3.1.85, 2.3.1.41, 2.3.1.179 | OXSM or FASN | 11750882, 4452359, 6137188, 7567999, 7834997, 8962082
MAR02157 | 3-oxohexanoyl-[ACP] + H+ + NADPH → D-3-hydroxyhexanoyl-[ACP] + NADP+ | cytosol | 2.3.1.85, 2.3.1.86, 1.1.1.100 | FASN | 11750882, 4452359, 6137188, 7567999, 7834997, 8962082
MAR02158 | D-3-hydroxyhexanoyl-[ACP] → (2E)-hexenoyl-[ACP] + H2O | cytosol | 2.3.1.85, 4.2.1.59 | FASN | 7567999
MAR02159 | (2E)-hexenoyl-[ACP] + H+ + NADPH → hexanoyl-[ACP] + NADP+ | cytosol | 2.3.1.85, 1.3.1.39 | FASN | 7567999
MAR02160 | H+ + hexanoyl-[ACP] + malonyl-[ACP] → [ACP] + 3-oxooctanoyl-[ACP] + CO2 | cytosol | 2.3.1.85, 2.3.1.41, 2.3.1.179 | OXSM or FASN | 11750882, 4452359, 6137188, 7567999, 7834997, 8962082
MAR02161 | 3-oxooctanoyl-[ACP] + H+ + NADPH → (R)-3-hydroxyoctanoyl-[ACP] + NADP+ | cytosol | 2.3.1.85, 2.3.1.86, 1.1.1.100 | FASN | 11750882, 4452359, 6137188, 7567999, 7834997, 8962082
MAR02162 | (R)-3-hydroxyoctanoyl-[ACP] → (2E)-octenoyl-[ACP] + H2O | cytosol | 2.3.1.85, 4.2.1.59 | FASN | 7567999
MAR02163 | (2E)-octenoyl-[ACP] + H+ + NADPH → NADP+ + octanoyl-[ACP] | cytosol | 2.3.1.85, 1.3.1.39 | FASN | 7567999
MAR02164 | H+ + malonyl-[ACP] + octanoyl-[ACP] → [ACP] + 3-oxodecanoyl-[ACP] + CO2 | cytosol | 2.3.1.85, 2.3.1.41, 2.3.1.179 | OXSM or FASN | 11750882, 4452359, 6137188, 7567999, 7834997, 8962082
MAR02165 | 3-oxodecanoyl-[ACP] + H+ + NADPH → (R)-3-hydroxydecanoyl-[ACP] + NADP+ | cytosol | 2.3.1.85, 2.3.1.86, 1.1.1.100 | FASN | 11750882, 4452359, 6137188, 7567999, 7834997, 8962082
MAR02166 | (R)-3-hydroxydecanoyl-[ACP] → (2E)-decenoyl-[ACP] + H2O | cytosol | 2.3.1.85, 4.2.1.59 | FASN | 7567999
MAR02167 | (2E)-decenoyl-[ACP] + H+ + NADPH → decanoyl-[ACP] + NADP+ | cytosol | 2.3.1.85, 1.3.1.39 | FASN | 7567999
MAR02168 | decanoyl-[ACP] + H+ + malonyl-[ACP] → [ACP] + 3-oxododecanoyl-[ACP] + CO2 | cytosol | 2.3.1.85, 2.3.1.41, 2.3.1.179 | OXSM or FASN | 11750882, 4452359, 6137188, 7567999, 7834997, 8962082
MAR02169 | 3-oxododecanoyl-[ACP] + H+ + NADPH → D-3-hydroxydodecanoyl-[ACP] + NADP+ | cytosol | 2.3.1.85, 2.3.1.86, 1.1.1.100 | FASN | 11750882, 4452359, 6137188, 7567999, 7834997, 8962082
MAR02170 | D-3-hydroxydodecanoyl-[ACP] → (2E)-dodecenoyl-[ACP] + H2O | cytosol | 2.3.1.85, 4.2.1.59 | FASN | 7567999
MAR02171 | (2E)-dodecenoyl-[ACP] + H+ + NADPH → dodecanoyl-[ACP] + NADP+ | cytosol | 2.3.1.85, 1.3.1.39 | FASN | 7567999
MAR02173 | dodecanoyl-[ACP] + H+ + malonyl-[ACP] → [ACP] + 3-oxotetradecanoyl-[ACP] + CO2 | cytosol | 2.3.1.85, 2.3.1.41, 2.3.1.179 | OXSM or FASN | 11750882, 4452359, 6137188, 7567999, 7834997, 8962082
MAR02174 | 3-oxotetradecanoyl-[ACP] + H+ + NADPH → HMA + NADP+ | cytosol | 2.3.1.85, 2.3.1.86, 1.1.1.100 | FASN | 11750882, 4452359, 6137188, 7567999, 7834997, 8962082
MAR02175 | HMA → (2E)-tetradecenoyl-[ACP] + H2O | cytosol | 2.3.1.85, 4.2.1.59 | FASN | 7567999
MAR02176 | (2E)-tetradecenoyl-[ACP] + H+ + NADPH → NADP+ + tetradecanoyl-[ACP] | cytosol | 2.3.1.85, 1.3.1.39 | FASN | 7567999
MAR02178 | H+ + malonyl-[ACP] + tetradecanoyl-[ACP] → [ACP] + 3-oxohexadecanoyl-[ACP] + CO2 | cytosol | 2.3.1.85, 2.3.1.41, 2.3.1.179 | OXSM or FASN | 11750882, 4452359, 6137188, 7567999, 7834997, 8962082
MAR02179 | 3-oxohexadecanoyl-[ACP] + H+ + NADPH → (R)-3-hydroxypalmitoyl-[ACP] + NADP+ | cytosol | 2.3.1.85, 2.3.1.86, 1.1.1.100 | FASN | 11750882, 4452359, 6137188, 7567999, 7834997, 8962082
MAR02180 | (R)-3-hydroxypalmitoyl-[ACP] → (2E)-hexadecenoyl-[ACP] + H2O | cytosol | 2.3.1.85, 4.2.1.59 | FASN | 7567999
MAR02181 | (2E)-hexadecenoyl-[ACP] + H+ + NADPH → hexadecanoyl-[ACP] + NADP+ | cytosol | 2.3.1.85, 1.3.1.39 | FASN | 7567999
MAR04156 | acetyl-CoA + ATP + HCO3- → ADP + H+ + malonyl-CoA + Pi | cytosol | 6.4.1.2 | ACACB or ACACA | 7732023, 16854592, 18455495, 10677481, 16721829, 17126822, 235695, 24055, 6116153, 6116159, 6116163, 6138355, 7732023, 9099716
MAR04295 | acetyl-CoA + ATP + HCO3- → ADP + H+ + malonyl-CoA + Pi | mitochondria | 6.4.1.2 | ACACB | 10677481, 16721829, 17126822, 235695, 24055, 6116153, 6116159, 6116163, 6138355, 7732023, 9099716 Closed in the default model.

Subsystem: Fatty acid biosynthesis (even-chain)